# Two-component system - Acinetobacter baumannii D1279779
KEGG pathway abad02020
Organism: Acinetobacter baumannii D1279779 (Prokaryotes > Bacteria > other Gammaproteobacteria > Acinetobacter)
The steps and any description are KEGG's general ones. This genome's genes are matched to them by orthology.
Class: Environmental Information Processing > Signal transduction

Interactions and regulation (reference wiring, genes placed by orthology)
* Orthophosphate is linked to phoR (relation type not given).
* phoR activates phoB by phosphorylation.
* Potassium cation is linked to envZ (relation type not given).
* envZ activates ompR by phosphorylation.
* rstB activates rstA by phosphorylation.
* csrA induces expression of barA.
* barA activates gacA by phosphorylation.
* baeS activates baeR by phosphorylation.
* baeR induces expression of ABD1_01860 [mdtD].
* L-Noradrenaline/L-Adrenaline activates qseC.
* qseC activates qseB by phosphorylation.
* Potassium cation activates kpdD.
* kpdD activates kdpE by phosphorylation.
* kdpE induces expression of kpdA, kpdB and kpdC.
* Nitrogen is linked to gnlL (relation type not given).
* gnlL activates gnlG by phosphorylation.
* gnlG induces expression of glnA.
* pilS activates the complex of pilR + rpoN by phosphorylation.
* The complex of pilR + rpoN induces expression of ABD1_30660 [pilA].
* L-Noradrenaline/L-Adrenaline is linked to qseC (relation type not given).
* The complex of pilJ + pilI activates pilG and pilH by phosphorylation.
* algZ activates algR by phosphorylation.

Genes
* sfcA (ABD1_01430): NAD-linked malate dehydrogenase [K00027; EC 1.1.1.38]
* cioA (ABD1_14350): ubiquinol oxidase subunit II, cyanide insensitive [K00425; EC 7.1.1.7]
* cydA (ABD1_19470): cytochrome d ubiquinol oxidase subunit I [K00425; EC 7.1.1.7]
* cioB (ABD1_14340): ubiquinol oxidase subunit II, cyanide insensitive [K00426; EC 7.1.1.7]
* cydB (ABD1_19480): cytochrome d ubiquinol oxidase subunit II [K00426; EC 7.1.1.7]
* atoB (ABD1_17240): acetyl-CoA acetyltransferase [K00626; EC 2.3.1.9]
* ABD1_20580: acetyl-CoA acetyltransferase [K00626; EC 2.3.1.9]
* ABD1_27880: acetyl-CoA acetyltransferasee [K00626; EC 2.3.1.9]
* ABD1_27970: acetyl-CoA acetyltransferase [K00626; EC 2.3.1.9]
* glnD (ABD1_14720): uridylyltransferase [K00990; EC 2.7.7.59]
* ABD1_26280: alkaline phosphatase D [K01113; EC 3.1.3.1]
* glsA (ABD1_09150): glutaminase [K01425; EC 3.5.1.2]
* kpdA (ABD1_21400): potassium-transporting ATPase potassium-binding subunit [K01546]
* kpdB (ABD1_21390): potassium-transporting ATPase B chain [K01547; EC 7.2.2.6]
* kpdC (ABD1_21380): potassium-transporting ATPase KdpC subunit [K01548]
* wecB (ABD1_24780): UDP-N-acetylglucosamine 2-epimerase [K01791; EC 5.1.3.14]
* ABD1_28400: UDP-N-acetylglucosamine 2-epimerase [K01791; EC 5.1.3.14]
* glnA (ABD1_23490): glutamine synthetase [K01915; EC 6.3.1.2]
* wza (ABD1_00510): polysaccharide export lipoprotein [K01991]
* pstS (ABD1_24350): phosphate ABC transporter periplasmic substrate-binding protein [K02040]
* atoE (ABD1_17250): short-chain fatty acids transporter [K02106]
* dnaA (ABD1_00010): chromosomal replication initiator protein [K02313]
* ABD1_30660: type IV pilus assembly protein PilA [K02650]
* pilG (ABD1_27600): twitching motility two-component system response regulator PilG [K02657]
* pilH (ABD1_27590): twitching motility two-component system response regulator PilH [K02658]
* pilI (ABD1_27580): twitching motility protein PilI [K02659]
* pilJ (ABD1_27570): twitching motility protein PilJ [K02660]
* pilR (ABD1_02180): two-component system, NtrC family, response regulator PilR [K02667]
* pilS (ABD1_02190): two-component sensor [K02668; EC 2.7.13.3]
* rpoN (ABD1_06300): RNA polymerase sigma-54 factor [K03092]
* csrA (ABD1_11170): carbon storage regulator [K03563]
* ABD1_25120: serine protease [K04771; EC 3.4.21.107]
* aspQ (ABD1_14640): glutaminase-asparaginase [K05597; EC 3.5.1.38]
* ABD1_32490: transthyretin-like protein precursor [K07127; EC 3.5.2.17]
* papC (ABD1_15110): P pilus assembly protein [K07347]
* ABD1_20900: fimbrial usher protein [K07347]
* ABD1_22110: CsuD [K07347]
* phoR (ABD1_32780): phosphate regulon sensor kinase PhoR [K07636; EC 2.7.13.3]
* envZ (ABD1_31100): sensory histidine kinase in two-component regulatory system with OmpR [K07638; EC 2.7.13.3]
* rstB (ABD1_07010): sensory histidine kinase in two-component regulatory system with RstA [K07639; EC 2.7.13.3]
* baeS (ABD1_28270): kinase sensor component of a two component signal transduction system [K07642; EC 2.7.13.3]
* qseC (ABD1_26970): two-component sensor kinase transcription regulator protein [K07645; EC 2.7.13.3]
* kpdD (ABD1_21370): osmosensitive K+ channel histidine kinase [K07646; EC 2.7.13.3]
* phoB (ABD1_32770): two-component system, OmpR family, phosphate regulon response regulator PhoB [K07657]
* ompR (ABD1_31090): two-component system, OmpR family, phosphate regulon response regulator OmpR [K07659]
* rstA (ABD1_07000): two-component system, OmpR family, response regulator RstA [K07661]
* baeR (ABD1_28260): two-component system, OmpR family, response regulator BaeR [K07664]
* qseB (ABD1_26980): two-component system response regulator [K07666]
* kdpE (ABD1_21360): DNA-binding response regulator [K07667]
* barA (ABD1_05810): sensory histidine kinase [K07678; EC 2.7.13.3]
* gacA (ABD1_02200): two-component system, NarL family, invasion response regulator UvrY [K07689]
* gnlL (ABD1_20030): sensory kinase (soluble) in two-component regulatory system [K07708; EC 2.7.13.3]
* gnlG (ABD1_20040): two-component system, NtrC family, nitrogen regulation response regulator GlnG [K07712]
* algZ (ABD1_02430): alginate biosynthesis protein [K08082; EC 2.7.13.3]
* algR (ABD1_02440): two-component system, LytTR family, response regulator AlgR [K08083]
* gltI (ABD1_14900): glutamate/aspartate ABC transporter substrate-binding protein [K10001]
* gltK (ABD1_14920): glutamate/aspartate transport system permease protein [K10002]
* gltJ (ABD1_14910): glutamate/aspartate transport system permease protein [K10003]
* gltL (ABD1_14930): glutamate/aspartate transport ATP-binding protein [K10004; EC 7.4.2.1]
* vfr (ABD1_11920): cyclic AMP receptor protein [K10914]
* ABD1_14790: cyclic nucleotide-binding domain protein [K10914]
* dctA (ABD1_08880): C4-dicarboxylate transport protein [K11103]
* dctA (ABD1_21920): C4-dicarboxylate transport protein [K11103]
* dctA (ABD1_22780): C4-dicarboxylate transporter [K11103]
* tolC (ABD1_02390): type I secretion outer membrane protein precursor [K12340]
* ABD1_25710: outer membrane efflux protein [K12340]
* ABD1_01150: putative N-acylhomoserine lactone synthase [K13061; EC 2.3.1.184]
* wzc (ABD1_00490): tyrosine-protein kinase [K16692; EC 2.7.10.3]
* ABD1_01860: MFS superfamily transporter [K18326]
* pfeA (ABD1_09340): ferric enterobactin receptor precursor [K19611]
* wzb (ABD1_00500): low molecular weight protein-tyrosine-phosphatase [K25307; EC 3.1.3.48]
* ABD1_20470: low molecular weight protein tyrosine phosphatase family protein [K25307; EC 3.1.3.48]
